Sulfur cycle - Deinococcus psychrotolerans
KEGG pathway dph01320
Organism: Deinococcus psychrotolerans (Prokaryotes > Bacteria > Deinococcota > Deinococcus)
Genes are placed on KEGG's reference pathway by orthology. The organism may not use every step.
Class: Pathway map

Sulfur is one of the six most common chemical elements CHNOPS that constitute living organisms. This map shows a biogeochemical cycle of sulfur compounds and how different microorganisms are responsible for chemical transformations under different environments including atmospheric, hydrospheric and lithospheric environments. Details of chemical reactions and responsible enzymes are shown in map00920 for Sulfur metabolism. Here chemical transformations are represented by KEGG modules, including sulfur reduction from elemental sulfur to hydrogen sulfide by sulfur-reducing bacteria and archaea, sulfide oxidation from hydrogen sulfide to elemental sulfur by sulfur-oxidizing phototrophs, sulfur oxidataion from thiosulfate to sulfate by sulfur-oxidizing chemotrophs, dissimilatory sulfate reduction by sulfate-reducing bacteria and archaea, and assimilatory sulfate reduction by both prokaryotes and eukaryotes excluding animals.

Assimilatory sulfate reduction, sulfate => H2S (module M00176, complete in this genome):
1. Sulfate => Adenylyl sulfate. ATP + Sulfate <=> Diphosphate + Adenylyl sulfate (R00529, EC 2.7.7.4). Catalysed by sulfate adenylyltransferase: sat (EHF33_06570).
2. Adenylyl sulfate => 3'-Phosphoadenylyl sulfate. ATP + Adenylyl sulfate <=> ADP + 3'-Phosphoadenylyl sulfate (R00509, EC 2.7.1.25). Catalysed by adenylylsulfate kinase: cysC (EHF33_06560).
3. 3'-Phosphoadenylyl sulfate => Sulfite. Thioredoxin + 3'-Phosphoadenylyl sulfate <=> Thioredoxin disulfide + Sulfite + Adenosine 3',5'-bisphosphate (R02021, EC 1.8.4.8). Catalysed by phosphoadenosine phosphosulfate reductase: EHF33_06565.
4. Sulfite => Hydrogen sulfide. Hydrogen sulfide + 6 Oxidized ferredoxin + 3 H2O <=> Sulfite + 6 Reduced ferredoxin + 6 H+ (R00859, EC 1.8.7.1). Catalysed by sulfite reductase (ferredoxin): EHF33_06555.

Further reactions:
- Hydrogen sulfide => L-Cysteine. O-Acetyl-L-serine + Hydrogen sulfide <=> L-Cysteine + Acetate (R00897, EC 2.5.1.47). Catalysed by cysteine synthase: cysK (EHF33_12560).

Modules complete in this genome:
- Assimilatory sulfate reduction, sulfate => H2S (M00176)
